# Benzoate degradation - Burkholderia thailandensis 2002721643
KEGG pathway bthl00362
Organism: Burkholderia thailandensis 2002721643 (Prokaryotes > Bacteria > Betaproteobacteria > Burkholderia)
Derived from the reference map by orthology, which does not show that the pathway is active here.
Class: Metabolism > Xenobiotics biodegradation and metabolism

Catechol ortho-cleavage, catechol => 3-oxoadipate (module M00568, complete in this genome):
Step 1: Catechol => cis,cis-Muconate. Catechol + Oxygen <=> cis,cis-Muconate (R00817, EC 1.13.11.1). Catalysed by catechol 1,2-dioxygenase: catA (BG87_5609).
Step 2: cis,cis-Muconate <=> (S)-5-Oxo-2,5-dihydrofuran-2-acetate (R06989, EC 5.5.1.1). Catalysed by muconate cycloisomerase: BG87_5610.
Step 3: (S)-5-Oxo-2,5-dihydrofuran-2-acetate <=> 2-Oxo-2,3-dihydrofuran-5-acetate (R06990, EC 5.3.3.4). Catalysed by muconolactone D-isomerase: catC (BG87_5608).
Step 4: 2-Oxo-2,3-dihydrofuran-5-acetate => 3-Oxoadipate. 2-Oxo-2,3-dihydrofuran-5-acetate + H2O <=> 3-Oxoadipate (R02991, EC 3.1.1.24). Catalysed by 3-oxoadipate enol-lactonase: pcaD (BG87_5167).

Further reactions:
- Cyclohexane-1-carboxylate => trans-4-Hydroxycyclohexanecarboxylate. Cyclohexane-1-carboxylate + 2 Reduced ferredoxin + Oxygen + 2 H+ <=> trans-4-Hydroxycyclohexanecarboxylate + 2 Oxidized ferredoxin + H2O (R13327, EC 1.14.15.40). Catalysed by 3-phenylpropionate/trans-cinnamate dioxygenase ferredoxin reductase component: BG87_4234; ferredoxin, 2Fe-2S: fdx (BG87_1785).
- 4-Hydroxy-2-oxopentanoate => Acetaldehyde + Pyruvate. Acetaldehyde + Pyruvate <=> 4-Hydroxy-2-oxopentanoate (R00750, EC 4.1.3.39). Catalysed by 4-hydroxy 2-oxovalerate aldolase: dmpG (BG87_5697).
- Acetaldehyde <=> Acetyl-CoA. Acetaldehyde + CoA + NAD+ <=> Acetyl-CoA + NADH + H+ (R00228, EC 1.2.1.10). Catalysed by acetaldehyde dehydrogenase: BG87_5696.
- 2-Hydroxymuconate <=> gamma-Oxalocrotonate (R03966, EC 5.3.2.6). Catalysed by 4-oxalocrotonate tautomerase: dmpI (BG87_4852), dmpI (BG87_5449), BG87_5715.
- 3-Oxoadipate => 3-Oxoadipyl-CoA. Succinyl-CoA + 3-Oxoadipate <=> Succinate + 3-Oxoadipyl-CoA (R02990, EC 2.8.3.6). Catalysed by 3-oxoadipate CoA-transferase, alpha subunit: BG87_5164; 3-oxoadipate CoA-transferase, beta subunit: pcaJ (BG87_5165).
- 3-Oxoadipyl-CoA => Succinyl-CoA + Acetyl-CoA. Succinyl-CoA + Acetyl-CoA <=> CoA + 3-Oxoadipyl-CoA (R00829, EC 2.3.1.16, 2.3.1.174). Catalysed by acetyl-CoA acyltransferase: BG87_2048, BG87_3326; 3-oxoadipyl-CoA thiolase: pcaF (BG87_4867), pcaF (BG87_985).
- 3,4-Dihydroxybenzoate => 3-Carboxy-cis,cis-muconate. 3,4-Dihydroxybenzoate + Oxygen <=> 3-Carboxy-cis,cis-muconate (R01631, EC 1.13.11.3). Catalysed by protocatechuate 3,4-dioxygenase, alpha subunit: pcaG (BG87_3862); protocatechuate 3,4-dioxygenase, beta subunit: pcaH (BG87_3863).
- 3-Carboxy-cis,cis-muconate => 2-Carboxy-2,5-dihydro-5-oxofuran-2-acetate. 2-Carboxy-2,5-dihydro-5-oxofuran-2-acetate <=> 3-Carboxy-cis,cis-muconate (R03307, EC 5.5.1.2). Catalysed by 3-carboxy-cis,cis-muconate cycloisomerase: pcaB (BG87_5166).
- 2-Carboxy-2,5-dihydro-5-oxofuran-2-acetate <=> 2-Oxo-2,3-dihydrofuran-5-acetate. 2-Carboxy-2,5-dihydro-5-oxofuran-2-acetate <=> 2-Oxo-2,3-dihydrofuran-5-acetate + CO2 (R03470, EC 4.1.1.44). Catalysed by 4-carboxymuconolactone decarboxylase: BG87_2110, BG87_4202, BG87_5095, pcaC (BG87_5168).
- 4-Hydroxybenzoate <=> 3,4-Dihydroxybenzoate. 4-Hydroxybenzoate + Oxygen + NADPH + H+ <=> 3,4-Dihydroxybenzoate + NADP+ + H2O (R01298, EC 1.14.13.2). Catalysed by p-hydroxybenzoate 3-monooxygenase: BG87_5163.
- Pimeloyl-CoA => 6-Carboxyhex-2-enoyl-CoA. Pimeloyl-CoA + NAD+ <=> 6-Carboxyhex-2-enoyl-CoA + NADH + H+ (R05311, EC 1.3.1.62). Catalysed by pimeloyl-CoA dehydrogenase large subunit: BG87_2814; pimeloyl-CoA dehydrogenase small subunit: BG87_148, BG87_2813.
- 3-Hydroxypimeloyl-CoA => 3-Oxopimeloyl-CoA. 3-Hydroxypimeloyl-CoA + NAD+ <=> 3-Oxopimeloyl-CoA + NADH + H+ (R05305, EC 1.1.1.35). Catalysed by 3-hydroxyacyl-CoA dehydrogenase / enoyl-CoA hydratase / 3-hydroxybutyryl-CoA epimerase: BG87_481; 3-hydroxyacyl-CoA dehydrogenase: BG87_150, BG87_2046, BG87_3327.
- 3-Oxopimeloyl-CoA => Glutaryl-CoA. 3-Oxopimeloyl-CoA + CoA <=> Glutaryl-CoA + Acetyl-CoA (R05586, EC 2.3.1.16). Catalysed by acetyl-CoA acyltransferase: BG87_2048, BG87_3326.
- Glutaryl-CoA => Crotonoyl-CoA. Glutaryl-CoA + Electron-transferring flavoprotein <=> Crotonoyl-CoA + Reduced electron-transferring flavoprotein + CO2 (R02488, EC 1.3.8.6). Catalysed by glutaryl-CoA dehydrogenase: BG87_1278.
- Crotonoyl-CoA => (S)-3-Hydroxybutanoyl-CoA. (S)-3-Hydroxybutanoyl-CoA <=> Crotonoyl-CoA + H2O (R03026, EC 4.2.1.17). Catalysed by enoyl-CoA hydratase: BG87_987; 3-hydroxyacyl-CoA dehydrogenase / enoyl-CoA hydratase / 3-hydroxybutyryl-CoA epimerase: BG87_481.
- (S)-3-Hydroxybutanoyl-CoA => Acetoacetyl-CoA. (S)-3-Hydroxybutanoyl-CoA + NADP+ <=> Acetoacetyl-CoA + NADPH + H+ (R01976, EC 1.1.1.157). Catalysed by 3-hydroxybutyryl-CoA dehydrogenase: BG87_5461.
- Acetoacetyl-CoA => Acetyl-CoA. 2 Acetyl-CoA <=> CoA + Acetoacetyl-CoA (R00238, EC 2.3.1.16, 2.3.1.9). Catalysed by acetyl-CoA C-acetyltransferase: BG87_198, BG87_2048, BG87_2156, BG87_2161, BG87_482; acetyl-CoA acyltransferase: BG87_2048, BG87_3326.
- Benzoate => (1R,6S)-1,6-Dihydroxycyclohexa-2,4-diene-1-carboxylate. Benzoate + NADH + H+ + Oxygen <=> (1R,6S)-1,6-Dihydroxycyclohexa-2,4-diene-1-carboxylate + NAD+ (R05621, EC 1.14.12.10). Catalysed by benzoate/toluate 1,2-dioxygenase subunit alpha: benA (BG87_5599); benzoate/toluate 1,2-dioxygenase subunit beta: benB (BG87_5598); benzoate/toluate 1,2-dioxygenase reductase component: benC (BG87_5597).
- (1R,6S)-1,6-Dihydroxycyclohexa-2,4-diene-1-carboxylate => Catechol. (1R,6S)-1,6-Dihydroxycyclohexa-2,4-diene-1-carboxylate + NAD+ <=> Catechol + NADH + CO2 + H+ (R00813, EC 1.3.1.25). Catalysed by dihydroxycyclohexadiene carboxylate dehydrogenase: BG87_5596.
- Benzoate => (1R,6S)-1,6-Dihydroxycyclohexa-2,4-diene-1-carboxylate. Benzoate + NADPH + H+ + Oxygen <=> (1R,6S)-1,6-Dihydroxycyclohexa-2,4-diene-1-carboxylate + NADP+ (R05622, EC 1.14.12.10). Catalysed by benzoate/toluate 1,2-dioxygenase subunit alpha: benA; benzoate/toluate 1,2-dioxygenase subunit beta: benB; benzoate/toluate 1,2-dioxygenase reductase component: benC.
- 2,6-Dihydroxybenzoate => Resorcinol. 2,6-Dihydroxybenzoate <=> Resorcinol + CO2 (R11353, EC 4.1.1.103). Catalysed by gamma-resorcylate decarboxylase: BG87_4907.

Compounds on the reference map, across all species:
Pyruvate; Acetyl-CoA; Oxaloacetate; Acetaldehyde; Catechol; Succinyl-CoA; Phenol; 4-Hydroxybenzoate; Benzoate; 2,3-Dihydroxybenzoate; 3,4-Dihydroxybenzoate; Acetoacetyl-CoA; Benzoyl-CoA; Glutaryl-CoA; Hydroquinone; 3-Hydroxybenzoate; 2-Hydroxy-2,4-pentadienoate; 2,5-Dihydroxybenzoate; 2-Hydroxymuconate semialdehyde; 3-Oxoadipate; Crotonoyl-CoA; Pimeloyl-CoA; (S)-3-Hydroxybutanoyl-CoA; 3-Carboxy-cis,cis-muconate; 2-Carboxy-2,5-dihydro-5-oxofuran-2-acetate; Benzene; Resorcinol; 2-Maleylacetate; 3-Oxoadipyl-CoA; Glutaconyl-1-CoA; cis,cis-Muconate; 2-Hydroxymuconate; 4-Methoxybenzoate; Benzene-1,2,4-triol; 4-Hydroxybenzoyl-CoA; gamma-Oxalocrotonate; 2-Oxo-2,3-dihydrofuran-5-acetate; 4-Hydroxy-2-oxopentanoate; 2-Pyrone-4,6-dicarboxylate; 3-Hydroxy-cis,cis-muconate; 4-Oxocyclohexanecarboxylate; cis-1,2-Dihydrobenzene-1,2-diol; 4-Carboxy-4-hydroxy-2-oxoadipate; (1E,3E)-4-Hydroxybuta-1,3-diene-1,2,4-tricarboxylate; trans-4-Hydroxycyclohexanecarboxylate; (1E)-4-Oxobut-1-ene-1,2,4-tricarboxylate; 3-Carboxy-2-hydroxymuconate semialdehyde; 4-Carboxy-2-hydroxymuconate semialdehyde; 3-Carboxy-2,5-dihydro-5-oxofuran-2-acetate; 2-Hydroxy-2-hydropyrone-4,6-dicarboxylate; Parapyruvate; 4-Methylene-2-oxoglutarate; (1R,6S)-1,6-Dihydroxycyclohexa-2,4-diene-1-carboxylate; Cyclohexa-1,5-diene-1-carbonyl-CoA; 2-Aminobenzenesulfonate; 3-Sulfocatechol; 3-Hydroxypimeloyl-CoA; 3-Oxopimeloyl-CoA; 6-Carboxyhex-2-enoyl-CoA; 6-Hydroxycyclohex-1-ene-1-carbonyl-CoA; Cyclohexa-2,5-diene-1-carbonyl-CoA; Cyclohexa-1,4-diene-1-carbonyl-CoA; Cyclohex-1-ene-1-carbonyl-CoA; 2-Hydroxycyclohexane-1-carbonyl-CoA; 2-Oxocyclohexane-1-carbonyl-CoA; 6-Oxocyclohex-1-ene-1-carbonyl-CoA; Cyclohexane-1-carboxylate; Cyclohexane-1-carbonyl-CoA; 5-Carboxy-2-pentenoyl-CoA; (S)-5-Oxo-2,5-dihydrofuran-2-acetate; 3,4-Didehydroadipyl-CoA; 3,4-Didehydroadipyl-CoA semialdehyde; 2,3-Epoxy-2,3-dihydrobenzoyl-CoA; 2,6-Dihydroxybenzoate; cis-4-Hydroxycyclohexane-1-carboxylate; 4-Oxocyclohex-2-ene-1-carboxylate; 4-Oxocyclohex-2,5-dienecarboxylate

Modules complete in this genome:
- Benzoate degradation, benzoate => catechol / methylbenzoate => methylcatechol (M00551)
- Catechol ortho-cleavage, catechol => 3-oxoadipate (M00568)

Related pathways:
- Glycolysis / Gluconeogenesis; Citrate cycle (TCA cycle); Tyrosine metabolism; Phenylalanine metabolism; Chlorocyclohexane and chlorobenzene degradation; Aminobenzoate degradation; Folate biosynthesis
